Carbohydrates and related molecules in an organism or community that the file does not name
Subsystem of P3_G1 (Mvgnu/glyclact), a genome-scale metabolic model of an organism or community that the file does not name. It holds 7 reactions and 4 genes.
The model file names no subsystems; reactions are grouped by the subsystem or pathway that their identifiers have in BiGG, VMH, KEGG or MetaCyc, so a group may be only a fragment of its pathway.

reaction | equation | compartment | EC | gene rule | PMID
BG_CELLB: Beta glucosidase  cellobiose | Cellobiose + H2O -> 2 D-Glucose | extracellular space | 3.2.1.21, 3.2.1.74 | GNFGEFAM_03109 or GNFGEFAM_03917 | -
BG_MADG: Beta glucosidase  methyl alpha D glucoside | H2O + Alpha Methyl D glucoside -> D-Glucose + Methanol | extracellular space | 3.2.1.21 | GNFGEFAM_03917 | -
BG_MBDG: Beta glucosidase | H2O + Beta Methylglucoside -> D-Glucose + Methanol | extracellular space | 3.2.1.21 | GNFGEFAM_03917 | -
GNKr: Gluconokinase | ATP + D Gluconate <-> 6-Phospho-D-gluconate + ADP + H+ | cytosol | 2.7.1.12 | - | -
MCA: Methyl cis aconitase | 2-Methylcitrate <-> Methylisocitrate | cytosol | - | - | -
S6PG: Salicin 6 phosphate glucohydrolase | H2O + Salicin 6-phosphate -> 2 Hydroxymethyl phenol + D-Glucose 6-phosphate | cytosol | 3.2.1.86 | GNFGEFAM_02138 or GNFGEFAM_03475 | -
SUCD5_BS: Succinate dehydrogenase | FADH2 [cytosol] + 2 H+ [extracellular space] + Menaquinone 7 [cytosol] -> FAD [cytosol] + 2 H+ [cytosol] + Menaquinol 7 [cytosol] | several | - | - | -